1262888.0 (lanl/friendlyNets): Starch and sucrose metabolism
Organism: Eubacterium sp. CAG:274
5 reactions and 3 genes.
The model file names no subsystems; reactions are grouped by the subsystem or pathway that their identifiers have in BiGG, VMH, KEGG or MetaCyc, so a group may be only a fragment of its pathway.

reaction | equation | compartment | EC | gene rule | PMID
ATP:alpha-D-glucose-1-phosphate adenylyltransferase | ATP + Glucose-1-phosphate → ADPglucose + PPi | cytosol | 2.7.7.27 | CDC18746.1 | -
Maltose:phosphate 1-beta-D-glucosyltransferase | Phosphate + Maltose ⇌ beta-D-Glucose 1-phosphate + D-Glucose | cytosol | 2.4.1.8 | CDC20462.1 | -
Amylomaltase (maltotetraose) | Maltose + Maltotetraose ⇌ D-Glucose + Maltopentaose | cytosol | 2.4.1.25, 2.4.1.8, 3.2.1.20 | CDC20577.1 | -
Amylomaltase (maltopentaose) | Maltose + Maltopentaose ⇌ Maltohexaose + D-Glucose | cytosol | 2.4.1.25, 2.4.1.8, 3.2.1.20 | CDC20577.1 | -
Amylomaltase (maltotriose) | Amylotriose + Maltose ⇌ D-Glucose + Maltotetraose | cytosol | 2.4.1.25, 2.4.1.8, 3.2.1.20 | CDC20577.1 | -